AGORA2 Staphylococcus aureus subsp aureus 103564: Urea cycle
Organism: Staphylococcus aureus subsp aureus 103564
6 reactions and 7 genes.

1. N-acetylglutamate synthase (ACGS), EC 2.3.1.1
   Acetyl-CoA + L-glutamate => N-acetyl-L-glutamate(2-) + CoA + H+  (cytosol)
   Genes: 1137130.3.381_19_1.peg or 1137130.3.381_19_1.peg

2. Acetylornithine deacetylase, reversible (ACODAr), EC 3.5.1.14, 3.5.1.16
   N(2)-acetyl-L-ornithine + H2O <=> Acetate + Ornithine  (cytosol)
   Genes: 1137130.3.1645.peg or 1137130.3.379_15.peg

3. ornithine carbamoyltransferase (OCBT), EC 2.1.3.3
   Carbamoyl phosphate + Ornithine <=> L-citrulline + H+ + phosphate  (cytosol)
   Genes: 1137130.3.627_21.peg or 1137130.3.81_21.peg

4. N-acetyl-g-glutamyl-phosphate reductase (AGPR), EC 1.2.1.38
   2-acetamido-5-oxopentanoate + NADP+ + phosphate <=> N-acetyl-L-gamma-glutamyl phosphate(3-) + H+ + NADPH  (cytosol)
   Genes: 1137130.3.382_5.peg

5. Arginase (ARGN), EC 3.5.3.1
   L-arginine + H2O => Ornithine + Urea  (cytosol)
   Genes: S103564_RS16100

6. Spermidine Synthase (SPMS), EC 2.5.1.16
   S-Adenosylmethioninamine + Putrescine => 5-Methylthioadenosine + H+ + Spermidine  (cytosol)